One subsystem of Cucumber (AsaLap/PlantGEMs), a genome-scale metabolic model of an organism or community that the file does not name: 18 reactions and 25 genes.

- UDP-glucose <-> UDP-D-galactose in the cytosol. UDP-glucose 4-epimerase / UDP-galactose 4-epimerase / Galactowaldenase (EC 5.1.3.2), encoded by CsGy5G003040.1 or CsGy5G001720.1 or CsGy4G006360.1 or CsGy5G003040.1 or CsGy5G001720.1 or CsGy4G006360.1 or CsGy5G001720.1 or CsGy4G006360.1 or CsGy5G003040.1 or CsGy5G001720.1 or CsGy4G006360.1 or CsGy5G003040.1.
- alpha-D-Galactose 1-phosphate + UTP_c <-> Pyrophosphate_c + UDP-D-galactose in the cytosol. galactose-1-phosphate uridyl transferase-related protein (EC 2.7.7.10), encoded by CsGy3G009330.1.
- Lactose + Orthophosphate_c -> Lactose 6-phosphate + H2O_c in the cytosol. glycosyl hydrolase family 35 protein (EC 3.2.1.23), encoded by CsGy5G027020.1.
- Sucrose_c + H2O_c -> D-Fructose + D-Glucose in the cytosol. alpha-xylosidase, putative (EC 3.2.1.20), encoded by CsGy6G003230.1 or CsGy5G024680.1 or CsGy2G016120.1.
- Melibiose + H2O_c -> D-Galactose + D-Glucose in the cytosol. alpha-xylosidase, putative (EC 3.2.1.20, 3.2.1.22), encoded by CsGy6G003230.1 or CsGy5G024680.1 or CsGy5G008730.1 or CsGy5G019950.1 or CsGy5G019940.1 or CsGy2G016120.1.
- D-Galactose + ATP_c <-> ADP_c + alpha-D-Galactose 1-phosphate in the cytosol. galactokinase (GAL1) (EC 2.7.1.6), encoded by CsGy3G015250.1.
- 3-beta-D-Galactosyl-sn-glycerol + H2O_c <-> D-Galactose + Glycerol in the cytosol. alpha-galactosidase, putative / melibiase, putative / alpha-D-galactoside galactohydrolase, putative (EC 3.2.1.22), encoded by CsGy5G008730.1 or CsGy5G019950.1 or CsGy5G019940.1.
- Epimelibiose + H2O_c <-> D-Mannose + D-Galactose in the cytosol. alpha-galactosidase, putative / melibiase, putative / alpha-D-galactoside galactohydrolase, putative (EC 3.2.1.22), encoded by CsGy5G008730.1 or CsGy5G019950.1 or CsGy5G019940.1.
- Melibiitol + H2O_c <-> D-Sorbitol + D-Galactose in the cytosol. alpha-galactosidase, putative / melibiase, putative / alpha-D-galactoside galactohydrolase, putative (EC 3.2.1.22), encoded by CsGy5G008730.1 or CsGy5G019950.1 or CsGy5G019940.1.
- Raffinose + H2O_c -> D-Galactose + Sucrose_c in the cytosol. alpha-galactosidase, putative / melibiase, putative / alpha-D-galactoside galactohydrolase, putative (EC 3.2.1.22), encoded by CsGy5G008730.1 or CsGy5G019950.1 or CsGy5G019940.1.
- H2O_c -> D-Galactose in the cytosol. glycosyl hydrolase family 35 protein (EC 3.2.1.23), encoded by CsGy5G027020.1.
- Raffinose + H2O_c -> Melibiose + D-Fructose in the cytosol. beta-fructosidase (BFRUCT4) / beta-fructofuranosidase / invertase, vacuolar (EC 3.2.1.26), encoded by CsGy5G003900.1 or CsGy5G005890.1 or CsGy5G005890.1 or CsGy3G032560.1 or CsGy7G021030.1 or CsGy7G021040.1 or CsGy7G021040.1 or CsGy7G021030.1 or CsGy3G032560.1 or CsGy4G023660.1 or CsGy2G017900.1.
- Stachyose + H2O_c -> Raffinose + D-Galactose in the cytosol. alpha-galactosidase, putative / melibiase, putative / alpha-D-galactoside galactohydrolase, putative (EC 3.2.1.22), encoded by CsGy5G008730.1 or CsGy5G019950.1 or CsGy5G019940.1.
- 1-alpha-D-Galactosyl-myo-inositol + Raffinose -> Stachyose + myo-Inositol in the cytosol. glycosyl hydrolase family 36 (EC 2.4.1.67), encoded by CsGy3G037650.1 or CsGy1G008630.1 or CsGy7G016710.1.
- Stachyose + H2O_c -> D-Gal alpha 1->6D-Gal alpha 1->6D-Glucose + D-Fructose in the cytosol. beta-fructosidase (BFRUCT4) / beta-fructofuranosidase / invertase, vacuolar (EC 3.2.1.26), encoded by CsGy5G003900.1 or CsGy5G005890.1 or CsGy5G005890.1 or CsGy3G032560.1 or CsGy7G021030.1 or CsGy7G021040.1 or CsGy7G021040.1 or CsGy7G021030.1 or CsGy3G032560.1 or CsGy4G023660.1 or CsGy2G017900.1.
- D-Gal alpha 1->6D-Gal alpha 1->6D-Glucose + H2O_c -> D-Galactose + Melibiose in the cytosol. alpha-galactosidase, putative / melibiase, putative / alpha-D-galactoside galactohydrolase, putative (EC 3.2.1.22), encoded by CsGy5G008730.1 or CsGy5G019950.1 or CsGy5G019940.1.
- 3-Ketolactose + H2O_c <-> 3-Keto-beta-D-galactose + beta-D-Glucose in the cytosol. glycosyl hydrolase family 35 protein (EC 3.2.1.23), encoded by CsGy5G027020.1.
- ATP_c + alpha-D-Glucose_c -> ADP_c + alpha-D-Glucose 6-phosphate_c in the cytosol. hexokinase, putative (EC 2.7.1.2), encoded by CsGy2G000760.1 or CsGy1G029880.1 or CsGy2G000760.1 or CsGy1G026790.1 or CsGy1G029880.1.

Subsystem: Galactose metabolism